One subsystem of genome-scale metabolic model for Pseudomonas aeruginosa PAO1 (medeirosfilho1/Integration-paeruginosa), a genome-scale metabolic model of Pseudomonas aeruginosa PAO1: 1187 reactions and 49 genes (part 16 of 26).

705. Lipid A GlcNII C3-prime palmitoyltransferase (PG, outer leaflet of ourter membrane)
   Phosphatidylglycerol dihexadecanoyl [periplasm] + Pseudomonas aeruginosa LPS common antigen||modified Lipid A|GlcNI-C2-C12:0-secondary-C12:0|GlcNI-C3-C10:0|GlcNII-C2prime-C12:0-secondary-C12:0(2-OH)|GlcNII-C3prime-C10:0|GlcNII-C1prime-AraN [extracellular] -> 2-Acyl-sn-glycero-3-phosphoglycerol hexadecanoyl [periplasm] + Pseudomonas aeruginosa LPS common antigen||modified Lipid A|GlcNI-C2-C12:0-secondary-C12:0|GlcNI-C3-C10:0|GlcNII-C2prime-C12:0-secondary-C12:0(2-OH)|GlcNII-C3prime-C10:0-secondary-C16:0|GlcNII-C1prime-AraN [extracellular]
   Genes: PA1343
   Note: PROTEIN_ASSOCIATION: PagP
PROTEIN_CLASS: 2.3.1.-
SOURCE: Curation
DGR: null
DGR_ERROR: null
KEGG: null
METACYC: null
BIGG: null
IMO1056: null
KEGG_PATHWAY: null
METACYC_PATHWAY: null
MODELSEED_PATHWAY: null
REFERENCES: null

706. Lipid A GlcNII C3-prime palmitoyltransferase (PC, outer leaflet of ourter membrane)
   Pseudomonas aeruginosa LPS common antigen||modified Lipid A|GlcNI-C2-C12:0-secondary-C12:0|GlcNI-C3-C10:0|GlcNII-C2prime-C12:0-secondary-C12:0(2-OH)|GlcNII-C3prime-C10:0|GlcNII-C1prime-AraN [extracellular] + 1,2-Dihexadecanoyl-sn-glycero-3-phosphocholine [periplasm] -> Pseudomonas aeruginosa LPS common antigen||modified Lipid A|GlcNI-C2-C12:0-secondary-C12:0|GlcNI-C3-C10:0|GlcNII-C2prime-C12:0-secondary-C12:0(2-OH)|GlcNII-C3prime-C10:0-secondary-C16:0|GlcNII-C1prime-AraN [extracellular] + 2-Acyl-sn-glycero-3-phosphocholine hexadecanoyl [periplasm]
   Genes: PA1343
   Note: PROTEIN_ASSOCIATION: PagP
PROTEIN_CLASS: 2.3.1.-
SOURCE: Curation
DGR: null
DGR_ERROR: null
KEGG: null
METACYC: null
BIGG: null
IMO1056: null
KEGG_PATHWAY: null
METACYC_PATHWAY: null
MODELSEED_PATHWAY: null
REFERENCES: null

707. Lipid A GlcNII C3-prime palmitoyltransferase (PE, outer leaflet of ourter membrane)
   phosphatidylethanolamine dihexadecanoyl [periplasm] + Pseudomonas aeruginosa LPS common antigen||modified Lipid A|GlcNI-C2-C12:0|GlcNI-C3-C10:0|GlcNII-C2prime-C12:0|GlcNII-C3prime-C10:0|GlcNII-C1prime-AraN [extracellular] -> 2-Acyl-sn-glycero-3-phosphoethanolamine (n-C16:0) [periplasm] + Pseudomonas aeruginosa LPS common antigen||modified Lipid A|GlcNI-C2-C12:0|GlcNI-C3-C10:0|GlcNII-C2prime-C12:0|GlcNII-C3prime-C10:0-secondary-C16:0|GlcNII-C1prime-AraN [extracellular]
   Genes: PA1343
   Note: PROTEIN_ASSOCIATION: PagP
PROTEIN_CLASS: 2.3.1.-
SOURCE: Curation
DGR: null
DGR_ERROR: null
KEGG: null
METACYC: null
BIGG: null
IMO1056: null
KEGG_PATHWAY: null
METACYC_PATHWAY: null
MODELSEED_PATHWAY: null
REFERENCES: null

708. Lipid A GlcNI C3 C10:0(3-OH) hydrolysis
   H2O [periplasm] + Pseudomonas aeruginosa LPS common antigen||modified Lipid A|GlcNI-C2-C12:0|GlcNI-C3-C10:0|GlcNII-C2prime-C12:0|GlcNII-C3prime-C10:0-secondary-C16:0|GlcNII-C1prime-AraN [extracellular] -> H+ [periplasm] + Pseudomonas aeruginosa LPS common antigen||modified Lipid A|GlcNI-C2-C12:0|GlcNI-C3|GlcNII-C2prime-C12:0|GlcNII-C3prime-C10:0-secondary-C16:0|GlcNII-C1prime-AraN [extracellular] + (R)-3-hydroxydecanoate [periplasm]
   Genes: pagL [PA4661]
   Note: PROTEIN_ASSOCIATION: PagL
PROTEIN_CLASS: 3.1.-.-
SOURCE: Curation
DGR: null
DGR_ERROR: null
KEGG: null
METACYC: null
BIGG: null
IMO1056: null
KEGG_PATHWAY: null
METACYC_PATHWAY: null
MODELSEED_PATHWAY: null
REFERENCES: null

709. Lipid A GlcNII C3-prime palmitoyltransferase (PG, outer leaflet of ourter membrane)
   Phosphatidylglycerol dihexadecanoyl [periplasm] + Pseudomonas aeruginosa LPS common antigen||modified Lipid A|GlcNI-C2-C12:0|GlcNI-C3-C10:0|GlcNII-C2prime-C12:0|GlcNII-C3prime-C10:0|GlcNII-C1prime-AraN [extracellular] -> 2-Acyl-sn-glycero-3-phosphoglycerol hexadecanoyl [periplasm] + Pseudomonas aeruginosa LPS common antigen||modified Lipid A|GlcNI-C2-C12:0|GlcNI-C3-C10:0|GlcNII-C2prime-C12:0|GlcNII-C3prime-C10:0-secondary-C16:0|GlcNII-C1prime-AraN [extracellular]
   Genes: PA1343
   Note: PROTEIN_ASSOCIATION: PagP
PROTEIN_CLASS: 2.3.1.-
SOURCE: Curation
DGR: null
DGR_ERROR: null
KEGG: null
METACYC: null
BIGG: null
IMO1056: null
KEGG_PATHWAY: null
METACYC_PATHWAY: null
MODELSEED_PATHWAY: null
REFERENCES: null

710. Lipid A GlcNII C3-prime palmitoyltransferase (PC, outer leaflet of ourter membrane)
   Pseudomonas aeruginosa LPS common antigen||modified Lipid A|GlcNI-C2-C12:0|GlcNI-C3-C10:0|GlcNII-C2prime-C12:0|GlcNII-C3prime-C10:0|GlcNII-C1prime-AraN [extracellular] + 1,2-Dihexadecanoyl-sn-glycero-3-phosphocholine [periplasm] -> Pseudomonas aeruginosa LPS common antigen||modified Lipid A|GlcNI-C2-C12:0|GlcNI-C3-C10:0|GlcNII-C2prime-C12:0|GlcNII-C3prime-C10:0-secondary-C16:0|GlcNII-C1prime-AraN [extracellular] + 2-Acyl-sn-glycero-3-phosphocholine hexadecanoyl [periplasm]
   Genes: PA1343
   Note: PROTEIN_ASSOCIATION: PagP
PROTEIN_CLASS: 2.3.1.-
SOURCE: Curation
DGR: null
DGR_ERROR: null
KEGG: null
METACYC: null
BIGG: null
IMO1056: null
KEGG_PATHWAY: null
METACYC_PATHWAY: null
MODELSEED_PATHWAY: null
REFERENCES: null

711. Lipid A GlcNII C3-prime palmitoyltransferase (PE, outer leaflet of ourter membrane)
   phosphatidylethanolamine dihexadecanoyl [periplasm] + Pseudomonas aeruginosa LPS common antigen||modified Lipid A|GlcNI-C2-C12:0|GlcNI-C3-C10:0|GlcNII-C2prime-C12:0-secondary-C12:0|GlcNII-C3prime-C10:0|GlcNII-C1prime-AraN [extracellular] -> 2-Acyl-sn-glycero-3-phosphoethanolamine (n-C16:0) [periplasm] + Pseudomonas aeruginosa LPS common antigen||modified Lipid A|GlcNI-C2-C12:0|GlcNI-C3-C10:0|GlcNII-C2prime-C12:0-secondary-C12:0|GlcNII-C3prime-C10:0-secondary-C16:0|GlcNII-C1prime-AraN [extracellular]
   Genes: PA1343
   Note: PROTEIN_ASSOCIATION: PagP
PROTEIN_CLASS: 2.3.1.-
SOURCE: Curation
DGR: null
DGR_ERROR: null
KEGG: null
METACYC: null
BIGG: null
IMO1056: null
KEGG_PATHWAY: null
METACYC_PATHWAY: null
MODELSEED_PATHWAY: null
REFERENCES: null

712. Lipid A GlcNI C3 C10:0(3-OH) hydrolysis
   H2O [periplasm] + Pseudomonas aeruginosa LPS common antigen||modified Lipid A|GlcNI-C2-C12:0|GlcNI-C3-C10:0|GlcNII-C2prime-C12:0-secondary-C12:0|GlcNII-C3prime-C10:0-secondary-C16:0|GlcNII-C1prime-AraN [extracellular] -> H+ [periplasm] + Pseudomonas aeruginosa LPS common antigen||modified Lipid A|GlcNI-C2-C12:0|GlcNI-C3|GlcNII-C2prime-C12:0-secondary-C12:0|GlcNII-C3prime-C10:0-secondary-C16:0|GlcNII-C1prime-AraN [extracellular] + (R)-3-hydroxydecanoate [periplasm]
   Genes: pagL [PA4661]
   Note: PROTEIN_ASSOCIATION: PagL
PROTEIN_CLASS: 3.1.-.-
SOURCE: Curation
DGR: null
DGR_ERROR: null
KEGG: null
METACYC: null
BIGG: null
IMO1056: null
KEGG_PATHWAY: null
METACYC_PATHWAY: null
MODELSEED_PATHWAY: null
REFERENCES: null

713. Lipid A GlcNII C3-prime palmitoyltransferase (PG, outer leaflet of ourter membrane)
   Phosphatidylglycerol dihexadecanoyl [periplasm] + Pseudomonas aeruginosa LPS common antigen||modified Lipid A|GlcNI-C2-C12:0|GlcNI-C3-C10:0|GlcNII-C2prime-C12:0-secondary-C12:0|GlcNII-C3prime-C10:0|GlcNII-C1prime-AraN [extracellular] -> 2-Acyl-sn-glycero-3-phosphoglycerol hexadecanoyl [periplasm] + Pseudomonas aeruginosa LPS common antigen||modified Lipid A|GlcNI-C2-C12:0|GlcNI-C3-C10:0|GlcNII-C2prime-C12:0-secondary-C12:0|GlcNII-C3prime-C10:0-secondary-C16:0|GlcNII-C1prime-AraN [extracellular]
   Genes: PA1343
   Note: PROTEIN_ASSOCIATION: PagP
PROTEIN_CLASS: 2.3.1.-
SOURCE: Curation
DGR: null
DGR_ERROR: null
KEGG: null
METACYC: null
BIGG: null
IMO1056: null
KEGG_PATHWAY: null
METACYC_PATHWAY: null
MODELSEED_PATHWAY: null
REFERENCES: null

714. Lipid A GlcNII C3-prime palmitoyltransferase (PC, outer leaflet of ourter membrane)
   Pseudomonas aeruginosa LPS common antigen||modified Lipid A|GlcNI-C2-C12:0|GlcNI-C3-C10:0|GlcNII-C2prime-C12:0-secondary-C12:0|GlcNII-C3prime-C10:0|GlcNII-C1prime-AraN [extracellular] + 1,2-Dihexadecanoyl-sn-glycero-3-phosphocholine [periplasm] -> Pseudomonas aeruginosa LPS common antigen||modified Lipid A|GlcNI-C2-C12:0|GlcNI-C3-C10:0|GlcNII-C2prime-C12:0-secondary-C12:0|GlcNII-C3prime-C10:0-secondary-C16:0|GlcNII-C1prime-AraN [extracellular] + 2-Acyl-sn-glycero-3-phosphocholine hexadecanoyl [periplasm]
   Genes: PA1343
   Note: PROTEIN_ASSOCIATION: PagP
PROTEIN_CLASS: 2.3.1.-
SOURCE: Curation
DGR: null
DGR_ERROR: null
KEGG: null
METACYC: null
BIGG: null
IMO1056: null
KEGG_PATHWAY: null
METACYC_PATHWAY: null
MODELSEED_PATHWAY: null
REFERENCES: null

715. Lipid A GlcNII C3-prime palmitoyltransferase (PE, outer leaflet of ourter membrane)
   phosphatidylethanolamine dihexadecanoyl [periplasm] + Pseudomonas aeruginosa LPS common antigen||modified Lipid A|GlcNI-C2-C12:0|GlcNI-C3-C10:0|GlcNII-C2prime-C12:0-secondary-C12:0|GlcNII-C3prime-C10:0|no AraN [extracellular] -> 2-Acyl-sn-glycero-3-phosphoethanolamine (n-C16:0) [periplasm] + Pseudomonas aeruginosa LPS common antigen||modified Lipid A|GlcNI-C2-C12:0|GlcNI-C3-C10:0|GlcNII-C2prime-C12:0-secondary-C12:0|GlcNII-C3prime-C10:0-secondary-C16:0|no AraN [extracellular]
   Genes: PA1343
   Note: PROTEIN_ASSOCIATION: PagP
PROTEIN_CLASS: 2.3.1.-
SOURCE: Curation
DGR: null
DGR_ERROR: null
KEGG: null
METACYC: null
BIGG: null
IMO1056: null
KEGG_PATHWAY: null
METACYC_PATHWAY: null
MODELSEED_PATHWAY: null
REFERENCES: null

716. Lipid A GlcNI C3 C10:0(3-OH) hydrolysis
   H2O [periplasm] + Pseudomonas aeruginosa LPS common antigen||modified Lipid A|GlcNI-C2-C12:0|GlcNI-C3-C10:0|GlcNII-C2prime-C12:0-secondary-C12:0|GlcNII-C3prime-C10:0-secondary-C16:0|no AraN [extracellular] -> H+ [periplasm] + Pseudomonas aeruginosa LPS common antigen||modified Lipid A|GlcNI-C2-C12:0|GlcNI-C3|GlcNII-C2prime-C12:0-secondary-C12:0|GlcNII-C3prime-C10:0-secondary-C16:0|no AraN [extracellular] + (R)-3-hydroxydecanoate [periplasm]
   Genes: pagL [PA4661]
   Note: PROTEIN_ASSOCIATION: PagL
PROTEIN_CLASS: 3.1.-.-
SOURCE: Curation
DGR: null
DGR_ERROR: null
KEGG: null
METACYC: null
BIGG: null
IMO1056: null
KEGG_PATHWAY: null
METACYC_PATHWAY: null
MODELSEED_PATHWAY: null
REFERENCES: null

717. Lipid A GlcNII C3-prime palmitoyltransferase (PG, outer leaflet of ourter membrane)
   Phosphatidylglycerol dihexadecanoyl [periplasm] + Pseudomonas aeruginosa LPS common antigen||modified Lipid A|GlcNI-C2-C12:0|GlcNI-C3-C10:0|GlcNII-C2prime-C12:0-secondary-C12:0|GlcNII-C3prime-C10:0|no AraN [extracellular] -> 2-Acyl-sn-glycero-3-phosphoglycerol hexadecanoyl [periplasm] + Pseudomonas aeruginosa LPS common antigen||modified Lipid A|GlcNI-C2-C12:0|GlcNI-C3-C10:0|GlcNII-C2prime-C12:0-secondary-C12:0|GlcNII-C3prime-C10:0-secondary-C16:0|no AraN [extracellular]
   Genes: PA1343
   Note: PROTEIN_ASSOCIATION: PagP
PROTEIN_CLASS: 2.3.1.-
SOURCE: Curation
DGR: null
DGR_ERROR: null
KEGG: null
METACYC: null
BIGG: null
IMO1056: null
KEGG_PATHWAY: null
METACYC_PATHWAY: null
MODELSEED_PATHWAY: null
REFERENCES: null

718. Lipid A GlcNII C3-prime palmitoyltransferase (PC, outer leaflet of ourter membrane)
   Pseudomonas aeruginosa LPS common antigen||modified Lipid A|GlcNI-C2-C12:0|GlcNI-C3-C10:0|GlcNII-C2prime-C12:0-secondary-C12:0|GlcNII-C3prime-C10:0|no AraN [extracellular] + 1,2-Dihexadecanoyl-sn-glycero-3-phosphocholine [periplasm] -> Pseudomonas aeruginosa LPS common antigen||modified Lipid A|GlcNI-C2-C12:0|GlcNI-C3-C10:0|GlcNII-C2prime-C12:0-secondary-C12:0|GlcNII-C3prime-C10:0-secondary-C16:0|no AraN [extracellular] + 2-Acyl-sn-glycero-3-phosphocholine hexadecanoyl [periplasm]
   Genes: PA1343
   Note: PROTEIN_ASSOCIATION: PagP
PROTEIN_CLASS: 2.3.1.-
SOURCE: Curation
DGR: null
DGR_ERROR: null
KEGG: null
METACYC: null
BIGG: null
IMO1056: null
KEGG_PATHWAY: null
METACYC_PATHWAY: null
MODELSEED_PATHWAY: null
REFERENCES: null

719. Lipid A GlcNII C3-prime palmitoyltransferase (PE, outer leaflet of ourter membrane)
   phosphatidylethanolamine dihexadecanoyl [periplasm] + Pseudomonas aeruginosa LPS common antigen||modified Lipid A|GlcNI-C2-C12:0-secondary-C12:0|GlcNI-C3-C10:0|GlcNII-C2prime-C12:0-secondary-C12:0|GlcNII-C3prime-C10:0|GlcNI-C1-AraN GlcNII-C1prime-AraN [extracellular] -> 2-Acyl-sn-glycero-3-phosphoethanolamine (n-C16:0) [periplasm] + Pseudomonas aeruginosa LPS common antigen||modified Lipid A|GlcNI-C2-C12:0-secondary-C12:0|GlcNI-C3-C10:0|GlcNII-C2prime-C12:0-secondary-C12:0|GlcNII-C3prime-C10:0-secondary-C16:0|GlcNI-C1-AraN GlcNII-C1prime-AraN [extracellular]
   Genes: PA1343
   Note: PROTEIN_ASSOCIATION: PagP
PROTEIN_CLASS: 2.3.1.-
SOURCE: Curation
DGR: null
DGR_ERROR: null
KEGG: null
METACYC: null
BIGG: null
IMO1056: null
KEGG_PATHWAY: null
METACYC_PATHWAY: null
MODELSEED_PATHWAY: null
REFERENCES: null

720. Lipid A GlcNI C3 C10:0(3-OH) hydrolysis
   H2O [periplasm] + Pseudomonas aeruginosa LPS common antigen||modified Lipid A|GlcNI-C2-C12:0-secondary-C12:0|GlcNI-C3-C10:0|GlcNII-C2prime-C12:0-secondary-C12:0|GlcNII-C3prime-C10:0-secondary-C16:0|GlcNI-C1-AraN GlcNII-C1prime-AraN [extracellular] -> H+ [periplasm] + Pseudomonas aeruginosa LPS common antigen||modified Lipid A|GlcNI-C2-C12:0-secondary-C12:0|GlcNI-C3|GlcNII-C2prime-C12:0-secondary-C12:0|GlcNII-C3prime-C10:0-secondary-C16:0|GlcNI-C1-AraN GlcNII-C1prime-AraN [extracellular] + (R)-3-hydroxydecanoate [periplasm]
   Genes: pagL [PA4661]
   Note: PROTEIN_ASSOCIATION: PagL
PROTEIN_CLASS: 3.1.-.-
SOURCE: Curation
DGR: null
DGR_ERROR: null
KEGG: null
METACYC: null
BIGG: null
IMO1056: null
KEGG_PATHWAY: null
METACYC_PATHWAY: null
MODELSEED_PATHWAY: null
REFERENCES: null

721. Lipid A GlcNII C3-prime palmitoyltransferase (PG, outer leaflet of ourter membrane)
   Phosphatidylglycerol dihexadecanoyl [periplasm] + Pseudomonas aeruginosa LPS common antigen||modified Lipid A|GlcNI-C2-C12:0-secondary-C12:0|GlcNI-C3-C10:0|GlcNII-C2prime-C12:0-secondary-C12:0|GlcNII-C3prime-C10:0|GlcNI-C1-AraN GlcNII-C1prime-AraN [extracellular] -> 2-Acyl-sn-glycero-3-phosphoglycerol hexadecanoyl [periplasm] + Pseudomonas aeruginosa LPS common antigen||modified Lipid A|GlcNI-C2-C12:0-secondary-C12:0|GlcNI-C3-C10:0|GlcNII-C2prime-C12:0-secondary-C12:0|GlcNII-C3prime-C10:0-secondary-C16:0|GlcNI-C1-AraN GlcNII-C1prime-AraN [extracellular]
   Genes: PA1343
   Note: PROTEIN_ASSOCIATION: PagP
PROTEIN_CLASS: 2.3.1.-
SOURCE: Curation
DGR: null
DGR_ERROR: null
KEGG: null
METACYC: null
BIGG: null
IMO1056: null
KEGG_PATHWAY: null
METACYC_PATHWAY: null
MODELSEED_PATHWAY: null
REFERENCES: null

722. Lipid A GlcNII C3-prime palmitoyltransferase (PC, outer leaflet of ourter membrane)
   Pseudomonas aeruginosa LPS common antigen||modified Lipid A|GlcNI-C2-C12:0-secondary-C12:0|GlcNI-C3-C10:0|GlcNII-C2prime-C12:0-secondary-C12:0|GlcNII-C3prime-C10:0|GlcNI-C1-AraN GlcNII-C1prime-AraN [extracellular] + 1,2-Dihexadecanoyl-sn-glycero-3-phosphocholine [periplasm] -> Pseudomonas aeruginosa LPS common antigen||modified Lipid A|GlcNI-C2-C12:0-secondary-C12:0|GlcNI-C3-C10:0|GlcNII-C2prime-C12:0-secondary-C12:0|GlcNII-C3prime-C10:0-secondary-C16:0|GlcNI-C1-AraN GlcNII-C1prime-AraN [extracellular] + 2-Acyl-sn-glycero-3-phosphocholine hexadecanoyl [periplasm]
   Genes: PA1343
   Note: PROTEIN_ASSOCIATION: PagP
PROTEIN_CLASS: 2.3.1.-
SOURCE: Curation
DGR: null
DGR_ERROR: null
KEGG: null
METACYC: null
BIGG: null
IMO1056: null
KEGG_PATHWAY: null
METACYC_PATHWAY: null
MODELSEED_PATHWAY: null
REFERENCES: null

723. Lipid A GlcNII C3-prime palmitoyltransferase (PE, outer leaflet of ourter membrane)
   phosphatidylethanolamine dihexadecanoyl [periplasm] + Pseudomonas aeruginosa LPS common antigen||modified Lipid A|GlcNI-C2-C12:0|GlcNI-C3-C10:0|GlcNII-C2prime-C12:0-secondary-C12:0|GlcNII-C3prime-C10:0|GlcNI-C1-AraN GlcNII-C1prime-AraN [extracellular] -> 2-Acyl-sn-glycero-3-phosphoethanolamine (n-C16:0) [periplasm] + Pseudomonas aeruginosa LPS common antigen||modified Lipid A|GlcNI-C2-C12:0|GlcNI-C3-C10:0|GlcNII-C2prime-C12:0-secondary-C12:0|GlcNII-C3prime-C10:0-secondary-C16:0|GlcNI-C1-AraN GlcNII-C1prime-AraN [extracellular]
   Genes: PA1343
   Note: PROTEIN_ASSOCIATION: PagP
PROTEIN_CLASS: 2.3.1.-
SOURCE: Curation
DGR: null
DGR_ERROR: null
KEGG: null
METACYC: null
BIGG: null
IMO1056: null
KEGG_PATHWAY: null
METACYC_PATHWAY: null
MODELSEED_PATHWAY: null
REFERENCES: null

724. Lipid A GlcNI C3 C10:0(3-OH) hydrolysis
   H2O [periplasm] + Pseudomonas aeruginosa LPS common antigen||modified Lipid A|GlcNI-C2-C12:0|GlcNI-C3-C10:0|GlcNII-C2prime-C12:0-secondary-C12:0|GlcNII-C3prime-C10:0-secondary-C16:0|GlcNI-C1-AraN GlcNII-C1prime-AraN [extracellular] -> H+ [periplasm] + Pseudomonas aeruginosa LPS common antigen||modified Lipid A|GlcNI-C2-C12:0|GlcNI-C3|GlcNII-C2prime-C12:0-secondary-C12:0|GlcNII-C3prime-C10:0-secondary-C16:0|GlcNI-C1-AraN GlcNII-C1prime-AraN [extracellular] + (R)-3-hydroxydecanoate [periplasm]
   Genes: pagL [PA4661]
   Note: PROTEIN_ASSOCIATION: PagL
PROTEIN_CLASS: 3.1.-.-
SOURCE: Curation
DGR: null
DGR_ERROR: null
KEGG: null
METACYC: null
BIGG: null
IMO1056: null
KEGG_PATHWAY: null
METACYC_PATHWAY: null
MODELSEED_PATHWAY: null
REFERENCES: null

725. Lipid A GlcNII C3-prime palmitoyltransferase (PG, outer leaflet of ourter membrane)
   Phosphatidylglycerol dihexadecanoyl [periplasm] + Pseudomonas aeruginosa LPS common antigen||modified Lipid A|GlcNI-C2-C12:0|GlcNI-C3-C10:0|GlcNII-C2prime-C12:0-secondary-C12:0|GlcNII-C3prime-C10:0|GlcNI-C1-AraN GlcNII-C1prime-AraN [extracellular] -> 2-Acyl-sn-glycero-3-phosphoglycerol hexadecanoyl [periplasm] + Pseudomonas aeruginosa LPS common antigen||modified Lipid A|GlcNI-C2-C12:0|GlcNI-C3-C10:0|GlcNII-C2prime-C12:0-secondary-C12:0|GlcNII-C3prime-C10:0-secondary-C16:0|GlcNI-C1-AraN GlcNII-C1prime-AraN [extracellular]
   Genes: PA1343
   Note: PROTEIN_ASSOCIATION: PagP
PROTEIN_CLASS: 2.3.1.-
SOURCE: Curation
DGR: null
DGR_ERROR: null
KEGG: null
METACYC: null
BIGG: null
IMO1056: null
KEGG_PATHWAY: null
METACYC_PATHWAY: null
MODELSEED_PATHWAY: null
REFERENCES: null

726. Lipid A GlcNII C3-prime palmitoyltransferase (PC, outer leaflet of ourter membrane)
   Pseudomonas aeruginosa LPS common antigen||modified Lipid A|GlcNI-C2-C12:0|GlcNI-C3-C10:0|GlcNII-C2prime-C12:0-secondary-C12:0|GlcNII-C3prime-C10:0|GlcNI-C1-AraN GlcNII-C1prime-AraN [extracellular] + 1,2-Dihexadecanoyl-sn-glycero-3-phosphocholine [periplasm] -> Pseudomonas aeruginosa LPS common antigen||modified Lipid A|GlcNI-C2-C12:0|GlcNI-C3-C10:0|GlcNII-C2prime-C12:0-secondary-C12:0|GlcNII-C3prime-C10:0-secondary-C16:0|GlcNI-C1-AraN GlcNII-C1prime-AraN [extracellular] + 2-Acyl-sn-glycero-3-phosphocholine hexadecanoyl [periplasm]
   Genes: PA1343
   Note: PROTEIN_ASSOCIATION: PagP
PROTEIN_CLASS: 2.3.1.-
SOURCE: Curation
DGR: null
DGR_ERROR: null
KEGG: null
METACYC: null
BIGG: null
IMO1056: null
KEGG_PATHWAY: null
METACYC_PATHWAY: null
MODELSEED_PATHWAY: null
REFERENCES: null

727. Lipid A GlcNII C3-prime palmitoyltransferase (PE, outer leaflet of ourter membrane)
   phosphatidylethanolamine dihexadecanoyl [periplasm] + Pseudomonas aeruginosa LPS common antigen||modified Lipid A|GlcNI-C2-C12:0-secondary-C12:0|GlcNI-C3-C10:0|GlcNII-C2prime-C12:0|GlcNII-C3prime-C10:0|GlcNI-C1-AraN [extracellular] -> 2-Acyl-sn-glycero-3-phosphoethanolamine (n-C16:0) [periplasm] + Pseudomonas aeruginosa LPS common antigen||modified Lipid A|GlcNI-C2-C12:0-secondary-C12:0|GlcNI-C3-C10:0|GlcNII-C2prime-C12:0|GlcNII-C3prime-C10:0-secondary-C16:0|GlcNI-C1-AraN [extracellular]
   Genes: PA1343
   Note: PROTEIN_ASSOCIATION: PagP
PROTEIN_CLASS: 2.3.1.-
SOURCE: Curation
DGR: null
DGR_ERROR: null
KEGG: null
METACYC: null
BIGG: null
IMO1056: null
KEGG_PATHWAY: null
METACYC_PATHWAY: null
MODELSEED_PATHWAY: null
REFERENCES: null

728. Lipid A GlcNI C3 C10:0(3-OH) hydrolysis
   H2O [periplasm] + Pseudomonas aeruginosa LPS common antigen||modified Lipid A|GlcNI-C2-C12:0-secondary-C12:0|GlcNI-C3-C10:0|GlcNII-C2prime-C12:0|GlcNII-C3prime-C10:0-secondary-C16:0|GlcNI-C1-AraN [extracellular] -> H+ [periplasm] + Pseudomonas aeruginosa LPS common antigen||modified Lipid A|GlcNI-C2-C12:0-secondary-C12:0|GlcNI-C3|GlcNII-C2prime-C12:0|GlcNII-C3prime-C10:0-secondary-C16:0|GlcNI-C1-AraN [extracellular] + (R)-3-hydroxydecanoate [periplasm]
   Genes: pagL [PA4661]
   Note: PROTEIN_ASSOCIATION: PagL
PROTEIN_CLASS: 3.1.-.-
SOURCE: Curation
DGR: null
DGR_ERROR: null
KEGG: null
METACYC: null
BIGG: null
IMO1056: null
KEGG_PATHWAY: null
METACYC_PATHWAY: null
MODELSEED_PATHWAY: null
REFERENCES: null

729. Lipid A GlcNII C3-prime palmitoyltransferase (PG, outer leaflet of ourter membrane)
   Phosphatidylglycerol dihexadecanoyl [periplasm] + Pseudomonas aeruginosa LPS common antigen||modified Lipid A|GlcNI-C2-C12:0-secondary-C12:0|GlcNI-C3-C10:0|GlcNII-C2prime-C12:0|GlcNII-C3prime-C10:0|GlcNI-C1-AraN [extracellular] -> 2-Acyl-sn-glycero-3-phosphoglycerol hexadecanoyl [periplasm] + Pseudomonas aeruginosa LPS common antigen||modified Lipid A|GlcNI-C2-C12:0-secondary-C12:0|GlcNI-C3-C10:0|GlcNII-C2prime-C12:0|GlcNII-C3prime-C10:0-secondary-C16:0|GlcNI-C1-AraN [extracellular]
   Genes: PA1343
   Note: PROTEIN_ASSOCIATION: PagP
PROTEIN_CLASS: 2.3.1.-
SOURCE: Curation
DGR: null
DGR_ERROR: null
KEGG: null
METACYC: null
BIGG: null
IMO1056: null
KEGG_PATHWAY: null
METACYC_PATHWAY: null
MODELSEED_PATHWAY: null
REFERENCES: null

730. Lipid A GlcNII C3-prime palmitoyltransferase (PC, outer leaflet of ourter membrane)
   Pseudomonas aeruginosa LPS common antigen||modified Lipid A|GlcNI-C2-C12:0-secondary-C12:0|GlcNI-C3-C10:0|GlcNII-C2prime-C12:0|GlcNII-C3prime-C10:0|GlcNI-C1-AraN [extracellular] + 1,2-Dihexadecanoyl-sn-glycero-3-phosphocholine [periplasm] -> Pseudomonas aeruginosa LPS common antigen||modified Lipid A|GlcNI-C2-C12:0-secondary-C12:0|GlcNI-C3-C10:0|GlcNII-C2prime-C12:0|GlcNII-C3prime-C10:0-secondary-C16:0|GlcNI-C1-AraN [extracellular] + 2-Acyl-sn-glycero-3-phosphocholine hexadecanoyl [periplasm]
   Genes: PA1343
   Note: PROTEIN_ASSOCIATION: PagP
PROTEIN_CLASS: 2.3.1.-
SOURCE: Curation
DGR: null
DGR_ERROR: null
KEGG: null
METACYC: null
BIGG: null
IMO1056: null
KEGG_PATHWAY: null
METACYC_PATHWAY: null
MODELSEED_PATHWAY: null
REFERENCES: null

731. Lipid A GlcNII C3-prime palmitoyltransferase (PE, outer leaflet of ourter membrane)
   phosphatidylethanolamine dihexadecanoyl [periplasm] + Pseudomonas aeruginosa LPS common antigen||modified Lipid A|GlcNI-C2-C12:0-secondary-C12:0|GlcNI-C3-C10:0|GlcNII-C2prime-C12:0-secondary-C12:0|GlcNII-C3prime-C10:0|GlcNI-C1-AraN [extracellular] -> 2-Acyl-sn-glycero-3-phosphoethanolamine (n-C16:0) [periplasm] + Pseudomonas aeruginosa LPS common antigen||modified Lipid A|GlcNI-C2-C12:0-secondary-C12:0|GlcNI-C3-C10:0|GlcNII-C2prime-C12:0-secondary-C12:0|GlcNII-C3prime-C10:0-secondary-C16:0|GlcNI-C1-AraN [extracellular]
   Genes: PA1343
   Note: PROTEIN_ASSOCIATION: PagP
PROTEIN_CLASS: 2.3.1.-
SOURCE: Curation
DGR: null
DGR_ERROR: null
KEGG: null
METACYC: null
BIGG: null
IMO1056: null
KEGG_PATHWAY: null
METACYC_PATHWAY: null
MODELSEED_PATHWAY: null
REFERENCES: null

732. Lipid A GlcNI C3 C10:0(3-OH) hydrolysis
   H2O [periplasm] + Pseudomonas aeruginosa LPS common antigen||modified Lipid A|GlcNI-C2-C12:0-secondary-C12:0|GlcNI-C3-C10:0|GlcNII-C2prime-C12:0-secondary-C12:0|GlcNII-C3prime-C10:0-secondary-C16:0|GlcNI-C1-AraN [extracellular] -> H+ [periplasm] + Pseudomonas aeruginosa LPS common antigen||modified Lipid A|GlcNI-C2-C12:0-secondary-C12:0|GlcNI-C3|GlcNII-C2prime-C12:0-secondary-C12:0|GlcNII-C3prime-C10:0-secondary-C16:0|GlcNI-C1-AraN [extracellular] + (R)-3-hydroxydecanoate [periplasm]
   Genes: pagL [PA4661]
   Note: PROTEIN_ASSOCIATION: PagL
PROTEIN_CLASS: 3.1.-.-
SOURCE: Curation
DGR: null
DGR_ERROR: null
KEGG: null
METACYC: null
BIGG: null
IMO1056: null
KEGG_PATHWAY: null
METACYC_PATHWAY: null
MODELSEED_PATHWAY: null
REFERENCES: null

733. Lipid A GlcNII C3-prime palmitoyltransferase (PG, outer leaflet of ourter membrane)
   Phosphatidylglycerol dihexadecanoyl [periplasm] + Pseudomonas aeruginosa LPS common antigen||modified Lipid A|GlcNI-C2-C12:0-secondary-C12:0|GlcNI-C3-C10:0|GlcNII-C2prime-C12:0-secondary-C12:0|GlcNII-C3prime-C10:0|GlcNI-C1-AraN [extracellular] -> 2-Acyl-sn-glycero-3-phosphoglycerol hexadecanoyl [periplasm] + Pseudomonas aeruginosa LPS common antigen||modified Lipid A|GlcNI-C2-C12:0-secondary-C12:0|GlcNI-C3-C10:0|GlcNII-C2prime-C12:0-secondary-C12:0|GlcNII-C3prime-C10:0-secondary-C16:0|GlcNI-C1-AraN [extracellular]
   Genes: PA1343
   Note: PROTEIN_ASSOCIATION: PagP
PROTEIN_CLASS: 2.3.1.-
SOURCE: Curation
DGR: null
DGR_ERROR: null
KEGG: null
METACYC: null
BIGG: null
IMO1056: null
KEGG_PATHWAY: null
METACYC_PATHWAY: null
MODELSEED_PATHWAY: null
REFERENCES: null

734. Lipid A GlcNII C3-prime palmitoyltransferase (PC, outer leaflet of ourter membrane)
   Pseudomonas aeruginosa LPS common antigen||modified Lipid A|GlcNI-C2-C12:0-secondary-C12:0|GlcNI-C3-C10:0|GlcNII-C2prime-C12:0-secondary-C12:0|GlcNII-C3prime-C10:0|GlcNI-C1-AraN [extracellular] + 1,2-Dihexadecanoyl-sn-glycero-3-phosphocholine [periplasm] -> Pseudomonas aeruginosa LPS common antigen||modified Lipid A|GlcNI-C2-C12:0-secondary-C12:0|GlcNI-C3-C10:0|GlcNII-C2prime-C12:0-secondary-C12:0|GlcNII-C3prime-C10:0-secondary-C16:0|GlcNI-C1-AraN [extracellular] + 2-Acyl-sn-glycero-3-phosphocholine hexadecanoyl [periplasm]
   Genes: PA1343
   Note: PROTEIN_ASSOCIATION: PagP
PROTEIN_CLASS: 2.3.1.-
SOURCE: Curation
DGR: null
DGR_ERROR: null
KEGG: null
METACYC: null
BIGG: null
IMO1056: null
KEGG_PATHWAY: null
METACYC_PATHWAY: null
MODELSEED_PATHWAY: null
REFERENCES: null

735. Lipid A GlcNII C3-prime palmitoyltransferase (PE, outer leaflet of ourter membrane)
   phosphatidylethanolamine dihexadecanoyl [periplasm] + Pseudomonas aeruginosa LPS common antigen||modified Lipid A|GlcNI-C2-C12:0|GlcNI-C3-C10:0|GlcNII-C2prime-C12:0|GlcNII-C3prime-C10:0|GlcNI-C1-AraN GlcNII-C1prime-AraN [extracellular] -> 2-Acyl-sn-glycero-3-phosphoethanolamine (n-C16:0) [periplasm] + Pseudomonas aeruginosa LPS common antigen||modified Lipid A|GlcNI-C2-C12:0|GlcNI-C3-C10:0|GlcNII-C2prime-C12:0|GlcNII-C3prime-C10:0-secondary-C16:0|GlcNI-C1-AraN GlcNII-C1prime-AraN [extracellular]
   Genes: PA1343
   Note: PROTEIN_ASSOCIATION: PagP
PROTEIN_CLASS: 2.3.1.-
SOURCE: Curation
DGR: null
DGR_ERROR: null
KEGG: null
METACYC: null
BIGG: null
IMO1056: null
KEGG_PATHWAY: null
METACYC_PATHWAY: null
MODELSEED_PATHWAY: null
REFERENCES: null

736. Lipid A GlcNI C3 C10:0(3-OH) hydrolysis
   H2O [periplasm] + Pseudomonas aeruginosa LPS common antigen||modified Lipid A|GlcNI-C2-C12:0|GlcNI-C3-C10:0|GlcNII-C2prime-C12:0|GlcNII-C3prime-C10:0-secondary-C16:0|GlcNI-C1-AraN GlcNII-C1prime-AraN [extracellular] -> H+ [periplasm] + Pseudomonas aeruginosa LPS common antigen||modified Lipid A|GlcNI-C2-C12:0|GlcNI-C3|GlcNII-C2prime-C12:0|GlcNII-C3prime-C10:0-secondary-C16:0|GlcNI-C1-AraN GlcNII-C1prime-AraN [extracellular] + (R)-3-hydroxydecanoate [periplasm]
   Genes: pagL [PA4661]
   Note: PROTEIN_ASSOCIATION: PagL
PROTEIN_CLASS: 3.1.-.-
SOURCE: Curation
DGR: null
DGR_ERROR: null
KEGG: null
METACYC: null
BIGG: null
IMO1056: null
KEGG_PATHWAY: null
METACYC_PATHWAY: null
MODELSEED_PATHWAY: null
REFERENCES: null

737. Lipid A GlcNII C3-prime palmitoyltransferase (PG, outer leaflet of ourter membrane)
   Phosphatidylglycerol dihexadecanoyl [periplasm] + Pseudomonas aeruginosa LPS common antigen||modified Lipid A|GlcNI-C2-C12:0|GlcNI-C3-C10:0|GlcNII-C2prime-C12:0|GlcNII-C3prime-C10:0|GlcNI-C1-AraN GlcNII-C1prime-AraN [extracellular] -> 2-Acyl-sn-glycero-3-phosphoglycerol hexadecanoyl [periplasm] + Pseudomonas aeruginosa LPS common antigen||modified Lipid A|GlcNI-C2-C12:0|GlcNI-C3-C10:0|GlcNII-C2prime-C12:0|GlcNII-C3prime-C10:0-secondary-C16:0|GlcNI-C1-AraN GlcNII-C1prime-AraN [extracellular]
   Genes: PA1343
   Note: PROTEIN_ASSOCIATION: PagP
PROTEIN_CLASS: 2.3.1.-
SOURCE: Curation
DGR: null
DGR_ERROR: null
KEGG: null
METACYC: null
BIGG: null
IMO1056: null
KEGG_PATHWAY: null
METACYC_PATHWAY: null
MODELSEED_PATHWAY: null
REFERENCES: null

738. Lipid A GlcNII C3-prime palmitoyltransferase (PC, outer leaflet of ourter membrane)
   Pseudomonas aeruginosa LPS common antigen||modified Lipid A|GlcNI-C2-C12:0|GlcNI-C3-C10:0|GlcNII-C2prime-C12:0|GlcNII-C3prime-C10:0|GlcNI-C1-AraN GlcNII-C1prime-AraN [extracellular] + 1,2-Dihexadecanoyl-sn-glycero-3-phosphocholine [periplasm] -> Pseudomonas aeruginosa LPS common antigen||modified Lipid A|GlcNI-C2-C12:0|GlcNI-C3-C10:0|GlcNII-C2prime-C12:0|GlcNII-C3prime-C10:0-secondary-C16:0|GlcNI-C1-AraN GlcNII-C1prime-AraN [extracellular] + 2-Acyl-sn-glycero-3-phosphocholine hexadecanoyl [periplasm]
   Genes: PA1343
   Note: PROTEIN_ASSOCIATION: PagP
PROTEIN_CLASS: 2.3.1.-
SOURCE: Curation
DGR: null
DGR_ERROR: null
KEGG: null
METACYC: null
BIGG: null
IMO1056: null
KEGG_PATHWAY: null
METACYC_PATHWAY: null
MODELSEED_PATHWAY: null
REFERENCES: null

739. Lipid A GlcNII C3-prime palmitoyltransferase (PE, outer leaflet of ourter membrane)
   phosphatidylethanolamine dihexadecanoyl [periplasm] + Pseudomonas aeruginosa LPS common antigen||modified Lipid A|GlcNI-C2-C12:0-secondary-C12:0|GlcNI-C3-C10:0|GlcNII-C2prime-C12:0|GlcNII-C3prime-C10:0|GlcNI-C1-AraN GlcNII-C1prime-AraN [extracellular] -> 2-Acyl-sn-glycero-3-phosphoethanolamine (n-C16:0) [periplasm] + Pseudomonas aeruginosa LPS common antigen||modified Lipid A|GlcNI-C2-C12:0-secondary-C12:0|GlcNI-C3-C10:0|GlcNII-C2prime-C12:0|GlcNII-C3prime-C10:0-secondary-C16:0|GlcNI-C1-AraN GlcNII-C1prime-AraN [extracellular]
   Genes: PA1343
   Note: PROTEIN_ASSOCIATION: PagP
PROTEIN_CLASS: 2.3.1.-
SOURCE: Curation
DGR: null
DGR_ERROR: null
KEGG: null
METACYC: null
BIGG: null
IMO1056: null
KEGG_PATHWAY: null
METACYC_PATHWAY: null
MODELSEED_PATHWAY: null
REFERENCES: null

740. Lipid A GlcNI C3 C10:0(3-OH) hydrolysis
   H2O [periplasm] + Pseudomonas aeruginosa LPS common antigen||modified Lipid A|GlcNI-C2-C12:0-secondary-C12:0|GlcNI-C3-C10:0|GlcNII-C2prime-C12:0|GlcNII-C3prime-C10:0-secondary-C16:0|GlcNI-C1-AraN GlcNII-C1prime-AraN [extracellular] -> H+ [periplasm] + Pseudomonas aeruginosa LPS common antigen||modified Lipid A|GlcNI-C2-C12:0-secondary-C12:0|GlcNI-C3|GlcNII-C2prime-C12:0|GlcNII-C3prime-C10:0-secondary-C16:0|GlcNI-C1-AraN GlcNII-C1prime-AraN [extracellular] + (R)-3-hydroxydecanoate [periplasm]
   Genes: pagL [PA4661]
   Note: PROTEIN_ASSOCIATION: PagL
PROTEIN_CLASS: 3.1.-.-
SOURCE: Curation
DGR: null
DGR_ERROR: null
KEGG: null
METACYC: null
BIGG: null
IMO1056: null
KEGG_PATHWAY: null
METACYC_PATHWAY: null
MODELSEED_PATHWAY: null
REFERENCES: null

741. Lipid A GlcNII C3-prime palmitoyltransferase (PG, outer leaflet of ourter membrane)
   Phosphatidylglycerol dihexadecanoyl [periplasm] + Pseudomonas aeruginosa LPS common antigen||modified Lipid A|GlcNI-C2-C12:0-secondary-C12:0|GlcNI-C3-C10:0|GlcNII-C2prime-C12:0|GlcNII-C3prime-C10:0|GlcNI-C1-AraN GlcNII-C1prime-AraN [extracellular] -> 2-Acyl-sn-glycero-3-phosphoglycerol hexadecanoyl [periplasm] + Pseudomonas aeruginosa LPS common antigen||modified Lipid A|GlcNI-C2-C12:0-secondary-C12:0|GlcNI-C3-C10:0|GlcNII-C2prime-C12:0|GlcNII-C3prime-C10:0-secondary-C16:0|GlcNI-C1-AraN GlcNII-C1prime-AraN [extracellular]
   Genes: PA1343
   Note: PROTEIN_ASSOCIATION: PagP
PROTEIN_CLASS: 2.3.1.-
SOURCE: Curation
DGR: null
DGR_ERROR: null
KEGG: null
METACYC: null
BIGG: null
IMO1056: null
KEGG_PATHWAY: null
METACYC_PATHWAY: null
MODELSEED_PATHWAY: null
REFERENCES: null

742. Lipid A GlcNII C3-prime palmitoyltransferase (PC, outer leaflet of ourter membrane)
   Pseudomonas aeruginosa LPS common antigen||modified Lipid A|GlcNI-C2-C12:0-secondary-C12:0|GlcNI-C3-C10:0|GlcNII-C2prime-C12:0|GlcNII-C3prime-C10:0|GlcNI-C1-AraN GlcNII-C1prime-AraN [extracellular] + 1,2-Dihexadecanoyl-sn-glycero-3-phosphocholine [periplasm] -> Pseudomonas aeruginosa LPS common antigen||modified Lipid A|GlcNI-C2-C12:0-secondary-C12:0|GlcNI-C3-C10:0|GlcNII-C2prime-C12:0|GlcNII-C3prime-C10:0-secondary-C16:0|GlcNI-C1-AraN GlcNII-C1prime-AraN [extracellular] + 2-Acyl-sn-glycero-3-phosphocholine hexadecanoyl [periplasm]
   Genes: PA1343
   Note: PROTEIN_ASSOCIATION: PagP
PROTEIN_CLASS: 2.3.1.-
SOURCE: Curation
DGR: null
DGR_ERROR: null
KEGG: null
METACYC: null
BIGG: null
IMO1056: null
KEGG_PATHWAY: null
METACYC_PATHWAY: null
MODELSEED_PATHWAY: null
REFERENCES: null

743. Lipid A GlcNII C3-prime palmitoyltransferase (PE, outer leaflet of ourter membrane)
   phosphatidylethanolamine dihexadecanoyl [periplasm] + Pseudomonas aeruginosa LPS common antigen||modified Lipid A|GlcNI-C2-C12:0-secondary-C12:0|GlcNI-C3-C10:0|GlcNII-C2prime-C12:0|GlcNII-C3prime-C10:0|GlcNII-C1prime-AraN [extracellular] -> 2-Acyl-sn-glycero-3-phosphoethanolamine (n-C16:0) [periplasm] + Pseudomonas aeruginosa LPS common antigen||modified Lipid A|GlcNI-C2-C12:0-secondary-C12:0|GlcNI-C3-C10:0|GlcNII-C2prime-C12:0|GlcNII-C3prime-C10:0-secondary-C16:0|GlcNII-C1prime-AraN [extracellular]
   Genes: PA1343
   Note: PROTEIN_ASSOCIATION: PagP
PROTEIN_CLASS: 2.3.1.-
SOURCE: Curation
DGR: null
DGR_ERROR: null
KEGG: null
METACYC: null
BIGG: null
IMO1056: null
KEGG_PATHWAY: null
METACYC_PATHWAY: null
MODELSEED_PATHWAY: null
REFERENCES: null

744. Lipid A GlcNI C3 C10:0(3-OH) hydrolysis
   H2O [periplasm] + Pseudomonas aeruginosa LPS common antigen||modified Lipid A|GlcNI-C2-C12:0-secondary-C12:0|GlcNI-C3-C10:0|GlcNII-C2prime-C12:0|GlcNII-C3prime-C10:0-secondary-C16:0|GlcNII-C1prime-AraN [extracellular] -> H+ [periplasm] + Pseudomonas aeruginosa LPS common antigen||modified Lipid A|GlcNI-C2-C12:0-secondary-C12:0|GlcNI-C3|GlcNII-C2prime-C12:0|GlcNII-C3prime-C10:0-secondary-C16:0|GlcNII-C1prime-AraN [extracellular] + (R)-3-hydroxydecanoate [periplasm]
   Genes: pagL [PA4661]
   Note: PROTEIN_ASSOCIATION: PagL
PROTEIN_CLASS: 3.1.-.-
SOURCE: Curation
DGR: null
DGR_ERROR: null
KEGG: null
METACYC: null
BIGG: null
IMO1056: null
KEGG_PATHWAY: null
METACYC_PATHWAY: null
MODELSEED_PATHWAY: null
REFERENCES: null

745. Lipid A GlcNII C3-prime palmitoyltransferase (PG, outer leaflet of ourter membrane)
   Phosphatidylglycerol dihexadecanoyl [periplasm] + Pseudomonas aeruginosa LPS common antigen||modified Lipid A|GlcNI-C2-C12:0-secondary-C12:0|GlcNI-C3-C10:0|GlcNII-C2prime-C12:0|GlcNII-C3prime-C10:0|GlcNII-C1prime-AraN [extracellular] -> 2-Acyl-sn-glycero-3-phosphoglycerol hexadecanoyl [periplasm] + Pseudomonas aeruginosa LPS common antigen||modified Lipid A|GlcNI-C2-C12:0-secondary-C12:0|GlcNI-C3-C10:0|GlcNII-C2prime-C12:0|GlcNII-C3prime-C10:0-secondary-C16:0|GlcNII-C1prime-AraN [extracellular]
   Genes: PA1343
   Note: PROTEIN_ASSOCIATION: PagP
PROTEIN_CLASS: 2.3.1.-
SOURCE: Curation
DGR: null
DGR_ERROR: null
KEGG: null
METACYC: null
BIGG: null
IMO1056: null
KEGG_PATHWAY: null
METACYC_PATHWAY: null
MODELSEED_PATHWAY: null
REFERENCES: null

746. Lipid A GlcNII C3-prime palmitoyltransferase (PC, outer leaflet of ourter membrane)
   Pseudomonas aeruginosa LPS common antigen||modified Lipid A|GlcNI-C2-C12:0-secondary-C12:0|GlcNI-C3-C10:0|GlcNII-C2prime-C12:0|GlcNII-C3prime-C10:0|GlcNII-C1prime-AraN [extracellular] + 1,2-Dihexadecanoyl-sn-glycero-3-phosphocholine [periplasm] -> Pseudomonas aeruginosa LPS common antigen||modified Lipid A|GlcNI-C2-C12:0-secondary-C12:0|GlcNI-C3-C10:0|GlcNII-C2prime-C12:0|GlcNII-C3prime-C10:0-secondary-C16:0|GlcNII-C1prime-AraN [extracellular] + 2-Acyl-sn-glycero-3-phosphocholine hexadecanoyl [periplasm]
   Genes: PA1343
   Note: PROTEIN_ASSOCIATION: PagP
PROTEIN_CLASS: 2.3.1.-
SOURCE: Curation
DGR: null
DGR_ERROR: null
KEGG: null
METACYC: null
BIGG: null
IMO1056: null
KEGG_PATHWAY: null
METACYC_PATHWAY: null
MODELSEED_PATHWAY: null
REFERENCES: null

747. Lipid A GlcNII C3-prime palmitoyltransferase (PE, outer leaflet of ourter membrane)
   phosphatidylethanolamine dihexadecanoyl [periplasm] + Pseudomonas aeruginosa LPS common antigen||modified Lipid A|GlcNI-C2-C12:0|GlcNI-C3-C10:0|GlcNII-C2prime-C12:0|GlcNII-C3prime-C10:0|GlcNI-C1-AraN [extracellular] -> 2-Acyl-sn-glycero-3-phosphoethanolamine (n-C16:0) [periplasm] + Pseudomonas aeruginosa LPS common antigen||modified Lipid A|GlcNI-C2-C12:0|GlcNI-C3-C10:0|GlcNII-C2prime-C12:0|GlcNII-C3prime-C10:0-secondary-C16:0|GlcNI-C1-AraN [extracellular]
   Genes: PA1343
   Note: PROTEIN_ASSOCIATION: PagP
PROTEIN_CLASS: 2.3.1.-
SOURCE: Curation
DGR: null
DGR_ERROR: null
KEGG: null
METACYC: null
BIGG: null
IMO1056: null
KEGG_PATHWAY: null
METACYC_PATHWAY: null
MODELSEED_PATHWAY: null
REFERENCES: null

748. Lipid A GlcNI C3 C10:0(3-OH) hydrolysis
   H2O [periplasm] + Pseudomonas aeruginosa LPS common antigen||modified Lipid A|GlcNI-C2-C12:0|GlcNI-C3-C10:0|GlcNII-C2prime-C12:0|GlcNII-C3prime-C10:0-secondary-C16:0|GlcNI-C1-AraN [extracellular] -> H+ [periplasm] + Pseudomonas aeruginosa LPS common antigen||modified Lipid A|GlcNI-C2-C12:0|GlcNI-C3|GlcNII-C2prime-C12:0|GlcNII-C3prime-C10:0-secondary-C16:0|GlcNI-C1-AraN [extracellular] + (R)-3-hydroxydecanoate [periplasm]
   Genes: pagL [PA4661]
   Note: PROTEIN_ASSOCIATION: PagL
PROTEIN_CLASS: 3.1.-.-
SOURCE: Curation
DGR: null
DGR_ERROR: null
KEGG: null
METACYC: null
BIGG: null
IMO1056: null
KEGG_PATHWAY: null
METACYC_PATHWAY: null
MODELSEED_PATHWAY: null
REFERENCES: null

749. Lipid A GlcNII C3-prime palmitoyltransferase (PG, outer leaflet of ourter membrane)
   Phosphatidylglycerol dihexadecanoyl [periplasm] + Pseudomonas aeruginosa LPS common antigen||modified Lipid A|GlcNI-C2-C12:0|GlcNI-C3-C10:0|GlcNII-C2prime-C12:0|GlcNII-C3prime-C10:0|GlcNI-C1-AraN [extracellular] -> 2-Acyl-sn-glycero-3-phosphoglycerol hexadecanoyl [periplasm] + Pseudomonas aeruginosa LPS common antigen||modified Lipid A|GlcNI-C2-C12:0|GlcNI-C3-C10:0|GlcNII-C2prime-C12:0|GlcNII-C3prime-C10:0-secondary-C16:0|GlcNI-C1-AraN [extracellular]
   Genes: PA1343
   Note: PROTEIN_ASSOCIATION: PagP
PROTEIN_CLASS: 2.3.1.-
SOURCE: Curation
DGR: null
DGR_ERROR: null
KEGG: null
METACYC: null
BIGG: null
IMO1056: null
KEGG_PATHWAY: null
METACYC_PATHWAY: null
MODELSEED_PATHWAY: null
REFERENCES: null

Subsystem: Lipopolysaccharide biosynthesis